KBase model GCF_000270285.1, a genome-scale metabolic model of Eggerthella sp. YY7918: subsystems with one or two reactions
The model file names no subsystems; reactions are grouped by the subsystem or pathway that their identifiers have in BiGG, VMH, KEGG or MetaCyc, so a group may be only a fragment of its pathway.

Alternate Carbon Metabolism
1. Lactose galactohydrolase (rxn00816_c0), EC 3.2.1.108, 3.2.1.23
   H2O + LACT <=> D-Glucose + Galactose  (cytosol)
   Genes: EGYY_RS09700

(aminomethyl)phosphonate degradation
1. diphosphate phosphohydrolase (rxn00001_c0), EC 3.6.1.1
   H2O + PPi => 2 Phosphate + H+  (cytosol)
   Genes: EGYY_RS11105

Cysteine Metabolism
1. O3-acetyl-L-serine:thiosulfate 2-amino-2-carboxyethyltransferase (reducing, L-cysteine-forming) (rxn05733_c0), EC 2.5.1.47, 2.5.1.49
   H2S2O3 + O-Acetyl-L-serine + trdrd => Acetate + H+ + Sulfite + L-Cysteine + trdox  (cytosol)
   Genes: EGYY_RS01760 and EGYY_RS12845

Taurine and hypotaurine metabolism
1. ATP:acetate phosphotransferase (rxn00225_c0), EC 2.7.2.1, 2.7.2.15
   ATP + Acetate <=> ADP + Acetylphosphate  (cytosol)
   Genes: EGYY_RS05920 and EGYY_RS10250
2. acetyl-CoA:phosphate acetyltransferase (rxn00173_c0), EC 2.3.1.8
   Phosphate + Acetyl-CoA <=> CoA + Acetylphosphate  (cytosol)
   Genes: EGYY_RS05930 and EGYY_RS03365

Transport, Vacuolar
1. H2Ot5 (rxn05319_c0)
   H2O [cytosol] => H2O [extracellular space]

Purine and Pyrimidine Biosynthesis
1. dihydroorotic acid (menaquinone-8) (rxn08336_c0), EC 1.3.3.1
   S-Dihydroorotate + Menaquinone 8 => Orotate + Menaquinol 8  (cytosol)
   Genes: EGYY_RS06615 and EGYY_RS06620

Methane metabolism
1. D-Fructose-1,6-bisphosphate 1-phosphohydrolase (rxn00549_c0), EC 3.1.3.11
   H2O + D-fructose-1,6-bisphosphate <=> Phosphate + D-fructose-6-phosphate  (cytosol)
   Genes: EGYY_RS07345
2. D-fructose-1,6-bisphosphate D-glyceraldehyde-3-phosphate-lyase (glycerone-phosphate-forming) (rxn00786_c0), EC 4.1.2.13
   D-fructose-1,6-bisphosphate <=> Glycerone-phosphate + Glyceraldehyde3-phosphate  (cytosol)
   Genes: EGYY_RS05210 or EGYY_RS12385

superpathway of phospholipid biosynthesis I (bacteria)
1. acyl-CoA:sn-glycerol-3-phosphate 1-O-acyltransferase (rxn10204_c0), EC 2.3.1.15
   Glycerol-3-phosphate + strcoa => CoA + 1-octadecanoyl-sn-glycerol 3-phosphate  (cytosol)
   Genes: EGYY_RS07890 and EGYY_RS08005

Carbon fixation in photosynthetic organisms
1. Sedoheptulose 1,7-bisphosphate D-glyceraldehyde-3-phosphate-lyase (rxn01334_c0), EC 4.1.2.-, 4.1.2.13
   Sedoheptulose 1,7-bisphosphate <=> Glycerone-phosphate + D-Erythrose4-phosphate  (cytosol)
   Genes: EGYY_RS05210
2. D-Fructose 6-phosphate:D-glyceraldehyde-3-phosphate glycolaldehyde transferase (rxn00785_c0), EC 2.2.1.1
   D-fructose-6-phosphate + Glyceraldehyde3-phosphate <=> D-Xylulose5-phosphate + D-Erythrose4-phosphate  (cytosol)
   Genes: EGYY_RS08900 or EGYY_RS08905

Peptidoglycan Metabolism
1. Undecaprenyl-diphospho-N-acetylmuramoyl-(N-acetylglucosamine)- (rxn03406_c0), EC 6.3.1.2
   ATP + NH3 + Undecaprenyl-diphospho-N-acetylmuramoyl-(N-acetylglucosamine)-L-alanyl-D-glutamyl-L-lysyl-D-alanyl-D-alanine => ADP + Phosphate + H+ + Undecaprenyl-diphospho-N-acetylmuramoyl-(N-acetylglucosamine)-L-alanyl-D-glutaminyl-L-lysyl-D-alanyl-D-alanine  (cytosol)
   Genes: EGYY_RS09095

Pentose and glucuronate interconversions
1. UTP:alpha-D-glucose-1-phosphate uridylyltransferase (rxn00213_c0), EC 2.7.7.9
   UTP + Glucose-1-phosphate <=> PPi + UDP-glucose  (cytosol)
   Genes: EGYY_RS00855
2. L-Arabitol:NADP+ 1-oxidoreductase (rxn01291_c0), EC 1.1.1.21
   NADP + L-Lyxitol <=> NADPH + H+ + L-Arabinose  (cytosol)
   Genes: EGYY_RS06110

superpathway of chorismate metabolism
1. GTP 7,8-8,9-dihydrolase (rxn00299_c0), EC 3.5.4.16
   H2O + GTP => Formate + H+ + 7,8-Dihydroneopterin 3'-triphosphate  (cytosol)
   Genes: EGYY_RS11965
2. 1,4-dihydroxy-2-naphthoate octaprenyltransferase (rxn08333_c0), EC 2.5.1.74
   1-4-Dihydroxy-2-naphthoate + Farnesylfarnesylgeraniol => CO2 + PPi + 2-Demethylmenaquinol 8  (cytosol)

Lysine degradation
1. 6-Amino-2-oxohexanoate cyclation (rxn02916_c0)
   2-Oxo-6-aminocaproate => H2O + H+ + delta1-Piperideine-2-carboxylate  (cytosol)
2. Butanoyl-CoA:(acceptor) 2,3-oxidoreductase (rxn00868_c0), EC 1.3.1.44, 1.3.8.1
   NADH + H+ + Crotonyl-CoA => NAD + Butyryl-CoA  (cytosol)
   Genes: EGYY_RS02930 and EGYY_RS06710 and EGYY_RS01015 and EGYY_RS08170 and EGYY_RS05135

Citric Acid Cycle
1. fumarate reductase (rxn08527_c0), EC 1.3.99.1
   Fumarate + Menaquinol 8 <=> Succinate + Menaquinone 8  (cytosol)
   Genes: EGYY_RS04835 or (EGYY_RS01065 and EGYY_RS06060 and EGYY_RS10930 and EGYY_RS08450 and EGYY_RS07145 and EGYY_RS10405 and EGYY_RS03455 and EGYY_RS10280 and EGYY_RS11670 and EGYY_RS09740 and EGYY_RS11935 and EGYY_RS08815 and EGYY_RS11095 and EGYY_RS11120 and EGYY_RS11780 and EGYY_RS08710 and EGYY_RS12760 and EGYY_RS01380 and EGYY_RS11800 and EGYY_RS03890 and EGYY_RS12625 and EGYY_RS07710 and EGYY_RS07780 and EGYY_RS00420 and EGYY_RS02655 and EGYY_RS03810 and EGYY_RS11655 and EGYY_RS02485 and EGYY_RS10805 and EGYY_RS01225 and EGYY_RS09280 and EGYY_RS01405 and EGYY_RS00575 and EGYY_RS10920 and EGYY_RS11650 and EGYY_RS12455 and EGYY_RS12250 and EGYY_RS10840 and EGYY_RS07405 and EGYY_RS01910 and EGYY_RS12520 and EGYY_RS10685 and EGYY_RS10300 and EGYY_RS02460 and EGYY_RS10550) or (EGYY_RS04835 and EGYY_RS04840)
2. fumarate reductase (rxn08528_c0), EC 1.3.99.1
   Fumarate + 2-Demethylmenaquinol 8 <=> Succinate + 2-Demethylmenaquinone 8  (cytosol)
   Genes: EGYY_RS04835 or (EGYY_RS01065 and EGYY_RS06060 and EGYY_RS10930 and EGYY_RS08450 and EGYY_RS07145 and EGYY_RS10405 and EGYY_RS10280 and EGYY_RS03455 and EGYY_RS11670 and EGYY_RS09740 and EGYY_RS11935 and EGYY_RS11095 and EGYY_RS08815 and EGYY_RS11780 and EGYY_RS11120 and EGYY_RS11800 and EGYY_RS08710 and EGYY_RS01380 and EGYY_RS12760 and EGYY_RS03890 and EGYY_RS12625 and EGYY_RS07710 and EGYY_RS02460 and EGYY_RS07780 and EGYY_RS00420 and EGYY_RS02655 and EGYY_RS03810 and EGYY_RS11655 and EGYY_RS02485 and EGYY_RS10805 and EGYY_RS01225 and EGYY_RS10920 and EGYY_RS01405 and EGYY_RS00575 and EGYY_RS11650 and EGYY_RS12455 and EGYY_RS12250 and EGYY_RS10840 and EGYY_RS07405 and EGYY_RS01910 and EGYY_RS12520 and EGYY_RS10685 and EGYY_RS10300 and EGYY_RS09280 and EGYY_RS10550) or (EGYY_RS04835 and EGYY_RS04840)

rubber biosynthesis
1. Farnesyl diphosphate:Isopentenyl diphosphate farnesyl cistransferase (rxn03843_c0), EC 2.5.1.-
   Isopentenyldiphosphate + Farnesyldiphosphate => PPi + H+ + trans,trans,cis-Geranylgeranyl diphosphate  (cytosol)
   Genes: EGYY_RS02890

Glutathione metabolism
1. L-cysteinylglycine dipeptidase (rxn00650_c0), EC 3.4.11.1, 3.4.11.2, 3.4.11.23
   H2O + Cys-Gly <=> Glycine + L-Cysteine  (cytosol)
   Genes: (EGYY_RS04655 and EGYY_RS03835) or (EGYY_RS01970 and EGYY_RS11740)
2. glutathione gamma-glutamylaminopeptidase (rxn00350_c0), EC 2.3.2.2, 3.4.19.13
   L-Glutamate + Cys-Gly => H2O + GSH  (cytosol)

ATP biosynthesis
1. F(1)-ATPase (rxn10042_c0), EC 3.6.3.14, 7.1.2.2
   ADP [cytosol] + Phosphate [cytosol] + 4 H+ [extracellular space] <=> H2O [cytosol] + ATP [cytosol] + 3 H+ [cytosol]
   Genes: EGYY_RS09485 and EGYY_RS09490 and EGYY_RS09500 and EGYY_RS09495 and EGYY_RS09505

D-Alanine metabolism
1. alanine racemase (rxn00283_c0), EC 5.1.1.1
   L-Alanine <=> D-Alanine  (cytosol)
   Genes: EGYY_RS11475
2. D-AlanineD-Alanine ligase (ADP-forming) (rxn00851_c0), EC 6.3.2.4
   ATP + 2 D-Alanine => ADP + Phosphate + H+ + Ala-Ala  (cytosol)

Nitrogen metabolism
1. ammonia:ferricytochrome-c oxidoreductase (rxn03978_c0), EC 1.7.2.2
   2 H2O + NH3 + 6 Cytochrome c3+ <=> 8 H+ + Nitrite + 6 Cytochrome c2+  (cytosol)
   Genes: EGYY_RS00815
2. carbonate hydro-lyase (carbon-dioxide-forming) (rxn00102_c0), EC 4.2.1.1
   H2O + CO2 => H+ + H2CO3  (cytosol)

aerobic respiration I (cytochrome c)
1. fumarate reductase complex (i.e. FRD, involved in anaerobic respiration, repressed in aerobic respiration) (rxn09272_c0), EC 1.3.5.1, 1.3.99.1
   Succinate + Ubiquinone-8 <=> Fumarate + Ubiquinol-8  (cytosol)
   Genes: EGYY_RS04835 or (EGYY_RS01065 and EGYY_RS06060 and EGYY_RS10930 and EGYY_RS08450 and EGYY_RS07145 and EGYY_RS10405 and EGYY_RS03455 and EGYY_RS10280 and EGYY_RS11670 and EGYY_RS09740 and EGYY_RS11935 and EGYY_RS08815 and EGYY_RS11095 and EGYY_RS11120 and EGYY_RS11780 and EGYY_RS08710 and EGYY_RS12760 and EGYY_RS01380 and EGYY_RS11800 and EGYY_RS03890 and EGYY_RS12625 and EGYY_RS07710 and EGYY_RS07780 and EGYY_RS00420 and EGYY_RS02655 and EGYY_RS03810 and EGYY_RS11655 and EGYY_RS02485 and EGYY_RS10805 and EGYY_RS01225 and EGYY_RS10920 and EGYY_RS01405 and EGYY_RS00575 and EGYY_RS09280 and EGYY_RS11650 and EGYY_RS12455 and EGYY_RS12250 and EGYY_RS10840 and EGYY_RS07405 and EGYY_RS01910 and EGYY_RS12520 and EGYY_RS10685 and EGYY_RS10300 and EGYY_RS02460 and EGYY_RS10550) or (EGYY_RS04835 and EGYY_RS04840)

Selenocompound metabolism
1. ATP:selenide, water phosphotransferase (rxn02569_c0), EC 2.7.9.3
   H2O + ATP + Selenide <=> Phosphate + AMP + 2 H+ + Selenophosphate  (cytosol)
   Genes: EGYY_RS06180

Benzoate degradation
1. 4-Carboxymuconolactone carboxy-lyase (rxn02483_c0), EC 4.1.1.44
   H+ + 4-Carboxymuconolactone => CO2 + 3-oxoadipate-enol-lactone  (cytosol)
   Genes: EGYY_RS00970 and EGYY_RS05070

long-chain fatty acid activation
1. acyl-coenzyme A ligase (rxn09449_c0), EC 6.2.1.3
   ATP + CoA + ocdca => PPi + AMP + H+ + strcoa  (cytosol)
   Genes: EGYY_RS03325 and EGYY_RS01325 and EGYY_RS08155 and EGYY_RS12100 and EGYY_RS01020
2. acyl-coenzyme A ligase (rxn05736_c0), EC 6.2.1.3
   ATP + CoA + Myristic acid => PPi + AMP + H+ + Myristoyl-CoA  (cytosol)
   Genes: EGYY_RS03325 and EGYY_RS01325 and EGYY_RS08155 and EGYY_RS12100 and EGYY_RS01020

Central Metabolism
1. 2-oxoglutarate synthase (rev) (rxn05939_c0), EC 1.2.7.3
   CO2 + H+ + Succinyl-CoA + Reducedferredoxin <=> CoA + 2-Oxoglutarate + Oxidizedferredoxin  (cytosol)
   Genes: EGYY_RS06085 or EGYY_RS06095 or EGYY_RS06090 or EGYY_RS06080

Carbon fixation pathways in prokaryotes
1. Succinate:(acceptor) oxidoreductase (rxn00288_c0), EC 1.3.99.1
   Fumarate + FADH2 => FAD + Succinate + H+  (cytosol)
   Genes: (EGYY_RS04835 and EGYY_RS04840) or (EGYY_RS01065 and EGYY_RS06060 and EGYY_RS10930 and EGYY_RS08450 and EGYY_RS07145 and EGYY_RS10405 and EGYY_RS03455 and EGYY_RS10280 and EGYY_RS11670 and EGYY_RS09740 and EGYY_RS11935 and EGYY_RS08815 and EGYY_RS11095 and EGYY_RS11120 and EGYY_RS11780 and EGYY_RS08710 and EGYY_RS12760 and EGYY_RS11800 and EGYY_RS01380 and EGYY_RS03890 and EGYY_RS12625 and EGYY_RS07710 and EGYY_RS07780 and EGYY_RS00420 and EGYY_RS02655 and EGYY_RS03810 and EGYY_RS11655 and EGYY_RS02485 and EGYY_RS10805 and EGYY_RS01225 and EGYY_RS10920 and EGYY_RS09280 and EGYY_RS00575 and EGYY_RS01405 and EGYY_RS11650 and EGYY_RS12455 and EGYY_RS12250 and EGYY_RS10840 and EGYY_RS07405 and EGYY_RS01910 and EGYY_RS12520 and EGYY_RS10685 and EGYY_RS10300 and EGYY_RS02460 and EGYY_RS10550)

Channel-type facilitator
1. potassium transport out via proton antiport (rxn05596_c0), EC 2.A.37.-.-
   H+ [extracellular space] + K+ [cytosol] <=> H+ [cytosol] + K+ [extracellular space]
   Genes: EGYY_RS12700 or (EGYY_RS01560 and EGYY_RS01565)

trehalose biosynthesis I
1. UDPglucose:D-glucose-6-phosphate 1-alpha-D-glucosyltransferase (rxn00605_c0), EC 2.4.1.15
   UDP-glucose + D-glucose-6-phosphate <=> UDP + Trehalose 6-phosphate  (cytosol)
   Genes: EGYY_RS08780

Nucleotide Metabolism
1. adenylate kinase (Inorganic triphosphate) (rxn10052_c0)
   AMP + Triphosphate <=> ADP + PPi  (cytosol)
   Genes: EGYY_RS10940

arsenic detoxification (mammals)
1. arsenite transporter via uniport (rxn05507_c0)
   Arsenite [cytosol] <=> Arsenite [extracellular space]
   Genes: EGYY_RS02375 or (EGYY_RS08095 and EGYY_RS05385 and EGYY_RS12515)

superpathway of histidine, purine, and pyrimidine biosynthesis
1. (S)-dihydroorotate:quinone oxidoreductase (rxn08335_c0), EC 1.3.3.1, 1.3.5.2
   S-Dihydroorotate + Ubiquinone-8 => Orotate + Ubiquinol-8  (cytosol)
   Genes: EGYY_RS06615 and EGYY_RS06620

Transport, periplasmatic
1. cellobiose transport via PEP:Pyr PTS (rxn05518_c0)
   Phosphoenolpyruvate [cytosol] + CELB [extracellular space] <=> Pyruvate [cytosol] + cellobiose 6-phoshate [cytosol]
   Genes: EGYY_RS07595

Fatty acid activation
1. fatty-acid--CoA ligase (octadecenoate) (rxn09448_c0)
   ATP + CoA + octadecenoate <=> PPi + AMP + Octadecenoyl-CoA  (cytosol)
   Genes: EGYY_RS03325 and EGYY_RS01325 and EGYY_RS08155 and EGYY_RS12100 and EGYY_RS01020

Phenylalanine metabolism
1. L-Phenylalanine:2-oxoglutarate aminotransferase (rxn00493_c0), EC 2.6.1.1, 2.6.1.5, 2.6.1.57
   2-Oxoglutarate + L-Phenylalanine <=> L-Glutamate + Phenylpyruvate  (cytosol)
   Genes: EGYY_RS01075 or EGYY_RS09055

superpathway of (Kdo)2-lipid A biosynthesis
1. D-arabinose-5-phosphate aldose-ketose-isomerase (rxn01117_c0), EC 5.3.1.13
   D-Ribulose5-phosphate => D-Arabinose5-phosphate  (cytosol)

L-isoleucine degradation I
1. (S)-3-methyl-2-oxopentanoate:NAD+ 2-oxidoreductase (CoA-methylbutanoylating) (rxn02269_c0), EC 1.2.1.-, 1.2.1.25
   NAD + CoA + 3MOP => NADH + CO2 + 2-Methylbutyryl-CoA  (cytosol)

Valine, leucine, and isoleucine metabolism
1. 3-isopropylmalate dehydrogenase (rxn13022_c0)
   NAD + 2-Isopropylmalate => NADH + CO2 + 4MOP  (cytosol)

L-leucine degradation I
1. 4-methyl-2-oxopentanoate:NAD+ oxidoreductase (CoA-mehtylpropanoylating) (rxn01207_c0), EC 1.2.1.25
   NAD + CoA + 4MOP => NADH + CO2 + Isovaleryl-CoA  (cytosol)

Lipid A-core biosynthesis (E. coli K-12)
1. heptosyltransferase I (LPS core synthesis) (rxn08710_c0), EC 2.4.-.-
   3 H+ + kdo2-lipid a + ADP-L-glycero-D-manno-heptose => ADP + heptosyl-kdo2-lipidA  (cytosol)
2. heptosyltransferase II (LPS core synthesis) (rxn08711_c0), EC 2.-.-.-
   ADP-L-glycero-D-manno-heptose + heptosyl-kdo2-lipidA => ADP + heptosyl-heptosyl-kdo2-lipidA  (cytosol)

Toluene degradation
1. 4-Hydroxybenzaldehyde:NADP+ oxidoreductase (rxn00958_c0), EC 1.2.1.7
   H2O + NADP + p-Hydroxybenzaldehyde => NADPH + 2 H+ + 4-Hydroxybenzoate  (cytosol)

Teichoic acid biosynthesis
1. trans-hexaprenyltranstransferase (rxn03891_c0), EC 2.5.1.-, 2.5.1.30
   Isopentenyldiphosphate + all-trans-Hexaprenyl diphosphate => PPi + H+ + all-trans-Heptaprenyl diphosphate  (cytosol)

L-lysine biosynthesis I
1. L-Aspartate-4-semialdehyde hydro-lyase (adding pyruvate and cyclizing) (rxn01644_c0), EC 4.2.1.52
   Pyruvate + L-Aspartate4-semialdehyde => 2 H2O + H+ + Dihydrodipicolinate  (cytosol)